AGORA2 Pseudomonas aeruginosa 152504: Nucleotide salvage pathway
Organism: Pseudomonas aeruginosa 152504
4 reactions and 4 genes.
Reactions are grouped by the subsystem they have in other AGORA2 strains.

1. Adenine Phosphoribosyltransferase, EC 2.4.2.7, 2.4.2.8
   Adenine + 5-Phospho-alpha-D-ribose 1-diphosphate -> AMP + Diphosphate  (cytoplasm)
   Genes: PA15_RS26130

2. Guanine Phosphoribosyltransferase, EC 2.4.2.22, 2.4.2.7, 2.4.2.8
   Guanine + 5-Phospho-alpha-D-ribose 1-diphosphate -> GMP + Diphosphate  (cytoplasm)
   Genes: PA15_RS21875

3. Hypoxanthine Phosphoribosyltransferase (Hypoxanthine), EC 2.4.2.8
   Hypoxanthine + 5-Phospho-alpha-D-ribose 1-diphosphate -> IMP + Diphosphate  (cytoplasm)
   Genes: PA15_RS21875

4. uracil phosphoribosyltransferase, EC 2.4.2.9
   5-Phospho-alpha-D-ribose 1-diphosphate + uracil -> Diphosphate + UMP  (cytoplasm)
   Genes: (PA15_RS15375 or PA15_RS21870) and PA15_RS15375

Genes: PA15_RS26130, PA15_RS21875, PA15_RS15375, PA15_RS21870